One subsystem of Pseudomonas_SEED_model (SystemsBioinformatics/pub-data), a genome-scale metabolic model of Pseudomonas putida KT2440: 12 reactions and 7 genes.
The model file names no subsystems; reactions are grouped by the subsystem or pathway that their identifiers have in BiGG, VMH, KEGG or MetaCyc, so a group may be only a fragment of its pathway.

1. dimethyallyl diphosphate NADP plus oxidoreductase, EC 1.17.1.2
   H+ + NADPH + 1-Hydroxy-2-methyl-2-butenyl 4-diphosphate -> H2O + NADP + DMAPP  (cytosol_0)
   Genes: PP_0606
   Note: PROTEIN_ASSOCIATION:PP_0606

2. GPPSYN RXN, EC 2.5.1.1
   DMAPP + Isopentenyldiphosphate -> PPi + H+ + Geranyldiphosphate  (cytosol_0)
   Genes: unknown genes and PP_0528
   Note: PROTEIN_ASSOCIATION:(Unknown and Unknown and Unknown and PP_0528)

3. Geranyl diphosphate isopentenyl diphosphate geranyltrans transferase, EC 2.5.1.10
   Isopentenyldiphosphate + Geranyldiphosphate -> PPi + H+ + Farnesyldiphosphate  (cytosol_0)
   Genes: (unknown gene and PP_0528 and unknown genes or PP_0528
   Note: PROTEIN_ASSOCIATION:((Unknown and PP_0528 and Unknown and Unknown) or PP_0528)

4. Undecaprenyl diphosphate synthase, EC 2.5.1.31
   Farnesyldiphosphate + 8 Isopentenyldiphosphate <-> 8 PPi + 8 H+ + Bactoprenyl diphosphate  (cytosol_0)
   Genes: PP_1595
   Note: PROTEIN_ASSOCIATION:PP_1595

5. 2E 6E farnesyl diphosphate isopentenyl diphosphate farnesyltranstransferase adding 3 isopentenyl units, EC 2.5.1.83
   Farnesyldiphosphate + 3 Isopentenyldiphosphate -> 3 PPi + 3 H+ + all-trans-Hexaprenyl diphosphate  (cytosol_0)
   Genes: unknown gene
   Note: PROTEIN_ASSOCIATION:Unknown

6. 1 Deoxy D xylulose 5 phosphate isomeroreductase, EC 1.1.1.267
   NADP + 2-C-methyl-D-erythritol4-phosphate <-> H+ + NADPH + 1-deoxy-D-xylulose5-phosphate  (cytosol_0)
   Genes: PP_1597
   Note: PROTEIN_ASSOCIATION:PP_1597

7. R08210, EC 1.17.1.2
   H+ + NADH + 1-Hydroxy-2-methyl-2-butenyl 4-diphosphate -> H2O + NAD + DMAPP  (cytosol_0)
   Genes: PP_0606
   Note: PROTEIN_ASSOCIATION:PP_0606

8. isopentenyl diphosphate NAD plus oxidoreductase, EC 1.17.1.2
   H+ + NADH + 1-Hydroxy-2-methyl-2-butenyl 4-diphosphate -> H2O + NAD + Isopentenyldiphosphate  (cytosol_0)
   Genes: PP_0606
   Note: PROTEIN_ASSOCIATION:PP_0606

9. CTP 2 C Methyl D erythritol 4 phosphate cytidylyltransferase, EC 2.7.7.60
   CTP + 2-C-methyl-D-erythritol4-phosphate <-> PPi + 4--cytidine5-diphospho-2-C-methyl-D-erythritol  (cytosol_0)
   Genes: PP_1614
   Note: PROTEIN_ASSOCIATION:PP_1614

10. ATP 4 Cytidine 5 diphospho 2 C methyl D erythritol 2 phosphotransferase, EC 2.7.1.148
   ATP + 4--cytidine5-diphospho-2-C-methyl-D-erythritol <-> H+ + ADP + 2-phospho-4--cytidine5-diphospho-2-C-methyl-D-erythritol  (cytosol_0)
   Genes: PP_0723
   Note: PROTEIN_ASSOCIATION:PP_0723

11. 2 Phospho 4 cytidine 5 diphospho 2 C methyl D erythritol CMP lyase cyclizing, EC 4.6.1.12
   2-phospho-4--cytidine5-diphospho-2-C-methyl-D-erythritol <-> CMP + 2-C-methyl-D-erythritol2-4-cyclodiphosphate  (cytosol_0)
   Genes: PP_1618
   Note: PROTEIN_ASSOCIATION:PP_1618

12. isopentenyl diphosphate NADP plus oxidoreductase, EC 1.17.1.2
   H+ + NADPH + 1-Hydroxy-2-methyl-2-butenyl 4-diphosphate -> H2O + NADP + Isopentenyldiphosphate  (cytosol_0)
   Genes: PP_0606
   Note: PROTEIN_ASSOCIATION:PP_0606

Genes: PP_0606, PP_1597, PP_1618, PP_0723, PP_1614, PP_0528, PP_1595

Subsystem: Terpenoid backbone biosynthesis